One subsystem of SRR9274800.asm1 (Gibbons-Lab/2021_microbiome_course_data), a genome-scale metabolic model of an organism or community that the file does not name: 44 reactions and 30 genes.
The model file names no subsystems; reactions are grouped by the subsystem or pathway that their identifiers have in BiGG, VMH, KEGG or MetaCyc, so a group may be only a fragment of its pathway.

1. L arabinitol transport via passive diffusion
   L Arabinitol [extracellular space] <=> L Arabinitol [cytosol]
   MetaNetX MNXR95190

2. 4 aminobutyrate reversible transport in via proton symport
   4-Aminobutanoate [extracellular space] + H+ [extracellular space] => 4-Aminobutanoate [cytosol] + H+ [cytosol]
   Genes: k141_39_39
   Rhea 28915, 28916; MetaNetX MNXR94994

3. Acetaldehyde reversible transport
   Acetaldehyde [extracellular space] <=> Acetaldehyde [cytosol]
   Genes: none (spontaneous)
   MetaNetX MNXR95212

4. N-acetyl-D-mannosamine transport via PTS
   N-Acetyl-D-mannosamine [extracellular space] + Phosphoenolpyruvate [cytosol] => N-Acetyl-D-mannosamine 6-phosphate [cytosol] + Pyruvate [cytosol]
   Genes: k141_41_49
   MetaNetX MNXR95275

5. N-acetylneuraminate proton symport
   N-Acetylneuraminate [extracellular space] + H+ [extracellular space] => N-Acetylneuraminate [cytosol] + H+ [cytosol]
   Genes: k141_34_120
   Rhea 28987, 28988; MetaNetX MNXR95291

6. 2 oxoglutarate reversible transport via symport
   2-Oxoglutarate [extracellular space] + H+ [extracellular space] => 2-Oxoglutarate [cytosol] + H+ [cytosol]
   Genes: k141_83_41
   Rhea 29011, 29012; MetaNetX MNXR95661

7. L alanine reversible transport via proton symport
   L-Alanine [extracellular space] + H+ [extracellular space] => L-Alanine [cytosol] + H+ [cytosol]
   Genes: k141_20_36
   Rhea 29443, 29444; MetaNetX MNXR95704

8. Alanine-Sodium symporter
   L-Alanine [extracellular space] + Sodium [extracellular space] => L-Alanine [cytosol] + Sodium [cytosol]
   Genes: k141_20_36 or k141_2_65 or k141_63_25
   Rhea 29283, 29284; MetaNetX MNXR95692

9. L arganine reversible transport via proton symport
   L-Arginine [extracellular space] + H+ [extracellular space] => L-Arginine [cytosol] + H+ [cytosol]
   Genes: k141_39_39 or k141_63_25
   MetaNetX MNXR95953

10. ARGtiDF
   L-Arginine [extracellular space] <=> L-Arginine [cytosol]
   Genes: k141_2_65 or k141_63_25
   Rhea 32143, 32144; MetaNetX MNXR95951

11. Benzoate transport (diffusion)
   Benzoate [extracellular space] <=> Benzoate [cytosol]
   Genes: none (spontaneous)
   Rhea 32811, 32812; MetaNetX MNXR96370

12. CAATPS
   ATP [cytosol] + 2 Calcium [cytosol] + H2O [cytosol] => ADP [cytosol] + 2 Calcium [extracellular space] + H+ [extracellular space] + Phosphate [cytosol]
   Genes: k141_63_137
   MetaNetX MNXR96438

13. CO2 transporter via diffusion
   CO2 [extracellular space] <=> CO2 [cytosol]
   Genes: none (spontaneous)
   MetaNetX MNXR96810

14. Deoxyribose transport via ABC system
   ATP [cytosol] + Deoxyribose [extracellular space] + H2O [cytosol] => ADP [cytosol] + Deoxyribose [cytosol] + H+ [cytosol] + Phosphate [cytosol]
   Genes: k141_16_76 and k141_83_60 and k141_83_63
   MetaNetX MNXR97782

15. Ethanolamine transport via diffusion  extracellular
   Ethanolamine [extracellular space] <=> Ethanolamine [cytosol]
   Rhea 32747, 32748; MetaNetX MNXR97974

16. Iron  II  transport
   Fe2+ [extracellular space] => Fe2+ [cytosol]
   Genes: k141_40_61
   Rhea 28486, 28487; MetaNetX MNXR99505

17. Transport of N-Formimidoyl-L-Glutamate
   N-Formimidoyl-L-glutamate [cytosol] <=> N-Formimidoyl-L-glutamate [extracellular space]

18. Formate transport via diffusion
   Formate [cytosol] => Formate [extracellular space]
   Genes: k141_63_146
   Rhea 29679, 29680; MetaNetX MNXR99620

19. Glyceraldehyde facilitated diffusion
   D-Glyceraldehyde [extracellular space] <=> D-Glyceraldehyde [cytosol]
   Genes: k141_41_50
   MetaNetX MNXR100311

20. Glycerol transport via channel
   Glycerol [cytosol] <=> Glycerol [extracellular space]
   Genes: k141_41_50
   Rhea 29675, 29676; MetaNetX MNXR100343

21. Glycine reversible transport via proton symport
   Glycine [extracellular space] + H+ [extracellular space] => Glycine [cytosol] + H+ [cytosol]
   Genes: k141_20_36 or k141_20_40
   Rhea 28899, 28900; MetaNetX MNXR100368

22. Guanine reversible transport via proton symport
   Guanine [extracellular space] + H+ [extracellular space] => Guanine [cytosol] + H+ [cytosol]
   Genes: k141_45_13
   MetaNetX MNXR100466

23. H2O transport via diffusion
   H2O [extracellular space] <=> H2O [cytosol]
   Genes: k141_27_29 or k141_41_50 (can also be spontaneous)
   Rhea 29667, 29668; MetaNetX MNXR98641

24. Hypoxanthine reversible transport via proton symport
   H+ [extracellular space] + Hypoxanthine [extracellular space] => H+ [cytosol] + Hypoxanthine [cytosol]
   Genes: k141_45_13
   MetaNetX MNXR100748

25. Potassium reversible transport  via proton symport
   H+ [extracellular space] + Potassium [extracellular space] => H+ [cytosol] + Potassium [cytosol]
   Genes: k141_63_128 or k141_63_129 or (k141_63_128 and k141_63_129)
   Rhea 28490, 28491; MetaNetX MNXR100951

26. L lysine reversible transport via proton symport
   H+ [extracellular space] + L-Lysine [extracellular space] => H+ [cytosol] + L-Lysine [cytosol]
   Genes: k141_39_39
   Rhea 28911, 28912; MetaNetX MNXR101266

27. LYStiDF
   L-Lysine [extracellular space] <=> L-Lysine [cytosol]
   Genes: k141_27_5 or k141_2_65 or k141_39_39 or k141_63_25
   MetaNetX MNXR101269

28. Maltotetraose transport via ABC system, EC 3.6.3
   ATP [cytosol] + H2O [cytosol] + Maltotetraose [extracellular space] => ADP [cytosol] + H+ [cytosol] + Maltotetraose [cytosol] + Phosphate [cytosol]
   Genes: k141_16_130
   MetaNetX MNXR101360

29. Maltose transport in via proton symport
   H+ [extracellular space] + Maltose [extracellular space] => H+ [cytosol] + Maltose [cytosol]
   Genes: k141_34_120
   MetaNetX MNXR101365

30. D mannose transport in via proton symport
   H+ [extracellular space] + D-Mannose [extracellular space] => H+ [cytosol] + D-Mannose [cytosol]
   Genes: k141_16_138 or k141_34_120 or k141_44_66 or k141_6_15
   MetaNetX MNXR101403

31. Sodium proton antiporter  HNA is 11
   H+ [extracellular space] + Sodium [cytosol] => H+ [cytosol] + Sodium [extracellular space]
   Genes: k141_12_11 or k141_47_23
   Rhea 29419, 29420; MetaNetX MNXR101803

32. Ammonia reversible transport
   Ammonium [extracellular space] <=> Ammonium [cytosol]
   Genes: k141_41_25
   Rhea 28747, 28748; MetaNetX MNXR101950

33. Phosphate reversible transport via symport
   H+ [extracellular space] + Phosphate [extracellular space] => H+ [cytosol] + Phosphate [cytosol]
   Genes: k141_47_65
   Rhea 29939, 29940; MetaNetX MNXR102872

34. L proline reversible transport via proton symport
   H+ [extracellular space] + L-Proline [extracellular space] => H+ [cytosol] + L-Proline [cytosol]
   Genes: k141_20_40 or k141_58_56 or k141_83_41
   Rhea 28963, 28964; MetaNetX MNXR103211

35. Na+/Proline-L symporter
   Sodium [extracellular space] + L-Proline [extracellular space] => Sodium [cytosol] + L-Proline [cytosol]
   Genes: k141_58_56
   Rhea 28967, 28968; MetaNetX MNXR103197

36. Spermidine transport in via proton antiport
   H+ [extracellular space] + Spermidine [cytosol] => H+ [cytosol] + Spermidine [extracellular space]
   Rhea 28735, 28736; MetaNetX MNXR104497

37. Sucrose transport in via proton symport
   H+ [extracellular space] + Sucrose [extracellular space] => H+ [cytosol] + Sucrose [cytosol]
   Genes: k141_34_120
   MetaNetX MNXR104640

38. Uracil transport via facilated diffusion
   Uracil [extracellular space] <=> Uracil [cytosol]
   Genes: k141_47_59
   Rhea 27318, 27319; MetaNetX MNXR105147

39. Urea transport via facilitate diffusion
   Urea [extracellular space] <=> Urea [cytosol]
   Genes: k141_41_50
   Rhea 32799, 32800; MetaNetX MNXR105156

40. Uridine transport in via proton symport
   H+ [extracellular space] + Uridine [extracellular space] => H+ [cytosol] + Uridine [cytosol]
   Rhea 29951, 29952; MetaNetX MNXR105166

41. D xylose reversible transport
   D-Xylose [extracellular space] <=> D-Xylose [cytosol]
   Genes: k141_6_15
   MetaNetX MNXR105270

42. Ornithine transport via diffusion
   Ornithine [extracellular space] <=> Ornithine [cytosol]
   Genes: k141_2_65 or k141_63_25
   MetaNetX MNXR102223

43. Putrescine/ornithine antiporter
   Ornithine [cytosol] + Putrescine [extracellular space] <=> Ornithine [extracellular space] + Putrescine [cytosol]
   Genes: k141_2_65
   Rhea 28827, 28828; MetaNetX MNXR103336

44. Orntithine reversible transport in via proton symport
   H+ [extracellular space] + Ornithine [extracellular space] => H+ [cytosol] + Ornithine [cytosol]
   Genes: k141_39_39
   MetaNetX MNXR102224

Subsystem: Transport, extracellular